Terpenoid backbone biosynthesis in Hyphomonas polymorpha PS728
Subsystem of 1280954.3 (emmamglass/ProbioticsAndWomensHealth), a genome-scale metabolic model of Hyphomonas polymorpha PS728. It holds 13 reactions and 12 genes.
The model file names no subsystems; reactions are grouped by the subsystem or pathway that their identifiers have in BiGG, VMH, KEGG or MetaCyc, so a group may be only a fragment of its pathway.
Gene identifiers with a prefix, such as hne:HNE_0621, appear to be sequence matches in KEGG and can belong to other species.

1. (E)-4-hydroxy-3-methylbut-2-en-1-yl-diphosphate:oxidized ferredoxin (rxn32619_c), EC 1.17.7.1
   2-C-methyl-D-erythritol2-4-cyclodiphosphate + 2 H+ + 2 Reducedferredoxin <=> 1-Hydroxy-2-methyl-2-butenyl 4-diphosphate + H2O + 2 Oxidizedferredoxin  (cytosol)
   Genes: hne:HNE_0621 or azz:DEW08_08080

2. (E)-4-hydroxy-3-methylbut-2-en-1-yl diphosphate reductase (rxn26481_c), EC 1.17.1.2
   NADH + H+ + 1-Hydroxy-2-methyl-2-butenyl 4-diphosphate => DMAPP + H2O + NAD  (cytosol)
   Genes: piv:NCTC13079_00754 or hne:HNE_2713 or sth:STH1670

3. (2E,6E)-farnesyl diphosphate synthetase (rxn38135_c), EC 2.5.1.1
   Isopentenyldiphosphate + DMAPP => PPi + H+ + Geranyldiphosphate  (cytosol)
   Genes: hne:HNE_1839

4. (2E,6E)-farnesyl diphosphate synthase (rxn38104_c), EC 2.5.1.10
   Geranyldiphosphate + Isopentenyldiphosphate => Farnesyldiphosphate + PPi + H+  (cytosol)
   Genes: hne:HNE_1839

5. (2E,6E)-Farnesyl-Diphosphate:Isopentenyl-Diphosphate Farnesyltranstransferase (Adding 5 Isopentenyl Units) (rxn09037_c), EC 2.5.1.90
   5 Isopentenyldiphosphate + Farnesyldiphosphate => 5 PPi + 5 H+ + Farnesylfarnesylgeraniol  (cytosol)
   Genes: hne:HNE_0678

6. Isopentenylpyrophosphate Isomerase (rxn19935_c), EC 5.3.3.2
   Isopentenyldiphosphate <=> DMAPP  (cytosol)

7. (E)-4-hydroxy-3-methylbut-2-en-1-yl diphosphate reductase (rxn19956_c), EC 1.17.1.2
   NADPH + H+ + 1-Hydroxy-2-methyl-2-butenyl 4-diphosphate => Isopentenyldiphosphate + H2O + NADP  (cytosol)
   Genes: piv:NCTC13079_00754 or hne:HNE_2713 or sth:STH1670

8. Di-Trans,Poly-Cis-Decaprenyl-Diphosphate:Isopentenyl-Diphosphate (rxn32376_c), EC 2.5.1.31
   trans,trans,cis-Geranylgeranyl diphosphate + 7 Isopentenyldiphosphate => 7 PPi + 7 H+ + Bactoprenyl diphosphate  (cytosol)
   Genes: hne:HNE_1772

9. Isopentenyl Phosphate Kinase (rxn20839_c), EC 2.7.4.-, 2.7.4.26
   ATP + H+ + Isopentenyl phosphate <=> ADP + Isopentenyldiphosphate  (cytosol)

10. Cdp-Me Kinase (rxn27525_c), EC 2.7.1.148
   4--cytidine5-diphospho-2-C-methyl-D-erythritol + ATP <=> 2-phospho-4--cytidine5-diphospho-2-C-methyl-D-erythritol + ADP + H+  (cytosol)
   Genes: hne:HNE_0676 or rhd:R2APBS1_0952

11. 1-Deoxy-D-xylulose-5-phosphate isomeroreductase (rxn19646_c), EC 1.1.1.267
   2-C-methyl-D-erythritol4-phosphate + NADP <=> NADPH + H+ + 1-deoxy-D-xylulose5-phosphate  (cytosol)
   Genes: hne:HNE_1774

12. 2-C-methyl-D-erythritol 2,4-cyclodiphosphate synthase (rxn28646_c), EC 4.6.1.12
   CMP + 2-C-methyl-D-erythritol2-4-cyclodiphosphate => 2-phospho-4--cytidine5-diphospho-2-C-methyl-D-erythritol  (cytosol)
   Genes: hne:HNE_2014

13. (R)-Mevalonate:NADP+ oxidoreductase (CoA acylating) (rxn16887_c), EC 1.1.1.34
   2 NADP + CoA + Mevalonic acid <=> 2 NADPH + 2 H+ + HMG-CoA  (cytosol)

Genes: hne:HNE_0621, azz:DEW08_08080, piv:NCTC13079_00754, hne:HNE_2713, sth:STH1670, hne:HNE_0676, rhd:R2APBS1_0952, hne:HNE_1774, hne:HNE_1839, hne:HNE_2014, hne:HNE_0678, hne:HNE_1772